SRR9220518.asm1 (Gibbons-Lab/2021_microbiome_course_data): Butanoate metabolism
Organism: an organism or community that the file does not name
13 reactions and 10 genes.
The model file names no subsystems; reactions are grouped by the subsystem or pathway that their identifiers have in BiGG, VMH, KEGG or MetaCyc, so a group may be only a fragment of its pathway.

reaction | equation | compartment | EC | gene rule | PMID
Alcohol dehydrogenase (butanol) NADP depnedent | Butanol + Nicotinamide adenine dinucleotide phosphate -> Butanal + H+ + Nicotinamide adenine dinucleotide phosphate - reduced | cytosol | 1.1.1.-, 1.1.1.1, 1.1.1.188, 1.1.1.2, 1.1.1.21 | k141_35_170 | -
Butanol synthase | Butanal + H+ + Nicotinamide adenine dinucleotide - reduced <-> 1-Butanol + Nicotinamide adenine dinucleotide | cytosol | 1.1.1.- | k141_24_116 or k141_30_188 or k141_35_170 | -
Butanol synthase (NADPH) | Butanal + H+ + Nicotinamide adenine dinucleotide phosphate - reduced -> 1-Butanol + Nicotinamide adenine dinucleotide phosphate | cytosol | 1.1.1.-, 1.1.1.1, 1.1.1.188, 1.1.1.2, 1.1.1.21 | k141_35_170 or k141_35_258 | -
3-HYDROXYBUTYRATE-DEHYDROGENASE-RXN | (R)-3-Hydroxybutanoate + Nicotinamide adenine dinucleotide <-> Acetoacetate + H+ + Nicotinamide adenine dinucleotide - reduced | cytosol | 1.1.1.30 | k141_30_317 | -
BNOCA | Butanoyl-CoA + H+ + Nicotinamide adenine dinucleotide phosphate - reduced -> Butanal + Coenzyme A + Nicotinamide adenine dinucleotide phosphate | cytosol | - | k141_35_170 | -
Butyryl-coA reductase (NADH) | Butanoyl-CoA + H+ + Nicotinamide adenine dinucleotide - reduced -> Butanal + Coenzyme A + Nicotinamide adenine dinucleotide | cytosol | 1.2.1.10, 1.2.1.57, 1.2.1.87 | k141_35_170 | -
R R  butanediol dehydrogenase | R R 2 3 Butanediol + Nicotinamide adenine dinucleotide <-> R Acetoin + H+ + Nicotinamide adenine dinucleotide - reduced | cytosol | 1.1.1.4 | k141_35_168 | -
Butyrate kinase | ATP + Butyrate (n-C4:0) <-> ADP + Butanoyl phosphate | cytosol | 2.7.2.7 | - | -
Phosphate butyryltransferase | Butanoyl-CoA + Phosphate <-> Butanoyl phosphate + Coenzyme A | cytosol | 2.3.1.19 | k141_30_252 | -
3-Hydroxybutanoyl-CoA:NADP+ oxidoreductase | Acetoacetyl-CoA + H+ + Nicotinamide adenine dinucleotide phosphate - reduced <-> (S)-3-Hydroxybutanoyl-CoA + Nicotinamide adenine dinucleotide phosphate | cytosol | 1.1.1.157, 1.1.1.35 | k141_30_239 | -
HCO3 equilibration reaction | CO2 + H2O <-> H+ + Bicarbonate | cytosol | 4.2.1.1 | k141_28_37 (can also be spontaneous) | -
HMGL_2 | Hydroxymethylglutaryl CoA -> Acetoacetate + Acetyl-CoA | cytosol | - | k141_30_239 | -
AAAN | Acetaldehyde + Acetyl-CoA + H+ + Nicotinamide adenine dinucleotide - reduced <-> S-acetoin + Coenzyme A + Nicotinamide adenine dinucleotide | cytosol | - | k141_24_164 | -

Genes: k141_24_164, k141_35_170, k141_30_317, k141_35_168, k141_24_116, k141_30_188, k141_35_258, k141_30_239, k141_28_37, k141_30_252